AGORA 1.03 Salmonella enterica enterica sv Typhimurium LT2: Phenylalanine metabolism
Organism: Salmonella enterica enterica sv Typhimurium LT2
11 reactions and 17 genes.

- D-Erythrose 4-phosphate + Water + Phosphoenolpyruvate → 2-Dehydro-3-deoxy-D-arabino-heptonate 7-phosphate + hydrogenphosphate in the cytosol. 3-deoxy-D-arabino-heptulosonate 7-phosphate synthetase (EC 2.5.1.54), encoded by 99287.1.peg.1304 or 99287.1.peg.2579 or 99287.1.peg.728.
- 2-Dehydro-3-deoxy-D-arabino-heptonate 7-phosphate → 3-Dehydroquinate + hydrogenphosphate in the cytosol. 3-dehydroquinate synthase (EC 4.2.3.4), encoded by 99287.1.peg.3366.
- 3-Dehydroquinate → 3-Dehydroshikimate + Water in the cytosol. 3-dehydroquinate dehydratase, irreversible (EC 4.2.1.10), encoded by 99287.1.peg.1315.
- 3-Dehydroshikimate + proton + Nicotinamide adenine dinucleotide phosphate - reduced ⇌ Nicotinamide adenine dinucleotide phosphate + Shikimate in the cytosol. shikimate dehydrogenase (EC 1.1.1.25, 1.1.1.282), encoded by 99287.1.peg.1316 or 99287.1.peg.3282 or 99287.1.peg.3732.
- ATP + Shikimate → ADP + proton + Shikimate 5-phosphate in the cytosol. shikimate kinase (EC 2.7.1.71), encoded by 99287.1.peg.374 or 946034.3.peg.97.
- Phosphoenolpyruvate + Shikimate 5-phosphate ⇌ 5-O-(1-Carboxyvinyl)-3-phosphoshikimate + hydrogenphosphate in the cytosol. 3-phosphoshikimate 1-carboxyvinyltransferase (EC 2.5.1.19), encoded by 99287.1.peg.943.
- 5-O-(1-Carboxyvinyl)-3-phosphoshikimate → chorismate + hydrogenphosphate in the cytosol. chorismate synthase (EC 4.2.3.5), encoded by 946034.3.peg.4257.
- chorismate → Prephenate in the cytosol. chorismate mutase (EC 5.4.99.5), encoded by 99287.1.peg.2576 or 99287.1.peg.2578.
- L-Arogenate + Oxaloacetate ⇌ L-aspartate(1-) + Prephenate in the cytosol. L-arogenate:2-oxoglutarate aminotransferase, encoded by 99287.1.peg.963 or 99287.1.peg.4086.
- proton + Prephenate → carbon dioxide + Water + keto-phenylpyruvate in the cytosol. prephenate dehydratase (EC 4.2.1.51, 4.2.1.91), encoded by 99287.1.peg.2576.
- 2-Oxoglutarate + L-phenylalanine ⇌ L-glutamate(1-) + keto-phenylpyruvate in the cytosol. Phenylalanine Transaminase (EC 2.6.1.1, 2.6.1.5, 2.6.1.57), encoded by 99287.12.peg.2195.

Genes: 99287.1.peg.2576, 99287.1.peg.2578, 946034.3.peg.4257, 99287.1.peg.1304, 99287.1.peg.2579, 99287.1.peg.728, 99287.1.peg.3366, 99287.1.peg.1315, 99287.1.peg.963, 99287.1.peg.4086, 99287.12.peg.2195, 99287.1.peg.943, 99287.1.peg.1316, 99287.1.peg.3282, 99287.1.peg.3732, 99287.1.peg.374, 946034.3.peg.97